pyrimidine conversions in Deinococcus radiodurans R1 = ATCC 13939 = DSM 20539
Subsystem of Deinococcus radiodurans R1 SEED model (ModelSEED/ProjectNotebooks), a genome-scale metabolic model of Deinococcus radiodurans R1 = ATCC 13939 = DSM 20539. It holds 31 reactions and 17 genes.

- ATP + CMP ⇌ ADP + CDP in the cytosol. ATP:CMP phosphotransferase (EC 2.7.4.14), encoded by peg.2722.
- ATP + CDP ⇌ ADP + CTP in the cytosol. ATP:nucleoside-diphosphate phosphatransferase (EC 2.7.4.6), encoded by peg.2678.
- ATP + NH3 + UTP ⇌ ADP + Phosphate + CTP + 2 H+ in the cytosol. UTP:ammonia ligase(ADP-forming) (EC 6.3.4.2), encoded by peg.1755.
- H2O + 2',3'-Cyclic UMP → 3'-UMP in the cytosol. 2',3'-Cyclic UMP 3'-nucleotidohydrolase (EC 3.1.4.16), encoded by peg.1918.
- H2O + dCMP → Phosphate + H+ + Deoxycytidine in the cytosol. 2'-Deoxycytidine 5'-monophosphate phosphohydrolase (EC 3.1.3.5), encoded by (peg.2832) or (peg.687).
- H2O + H+ + Deoxycytidine → NH3 + Deoxyuridine in the cytosol. Deoxycytidine aminohydrolase (EC 3.5.4.5), encoded by peg.2359.
- ATP + Deoxyuridine ⇌ ADP + dUMP in the cytosol. ATP:deoxyuridine 5'-phosphotransferase (EC 2.7.1.21), encoded by peg.2166.
- 5-10-Methylenetetrahydrofolate + dUMP → dTMP + Dihydrofolate in the cytosol. 5,10-Methylenetetrahydrofolate:dUMP C-methyltransferase (EC 2.1.1.45), encoded by peg.2808.
- ATP + dTMP ⇌ ADP + dTDP in the cytosol. ATP:dTMP phosphotransferase (EC 2.7.4.9), encoded by (peg.1027) or (peg.296).
- ATP + dTDP ⇌ ADP + TTP in the cytosol. ATP:nucleoside-diphosphate phosphatransferase (EC 2.7.4.6), encoded by peg.2678.
- ATP + Thymidine ⇌ ADP + dTMP in the cytosol. ATP:thymidine 5'-phosphotransferase (EC 2.7.1.21), encoded by peg.2166.
- H2O + dTMP → Phosphate + H+ + Thymidine in the cytosol. Thymidylate 5'-phosphohydrolase (EC 3.1.3.5), encoded by (peg.2832) or (peg.687).
- NADPH + H+ + trdox ⇌ NADP + trdrd in the cytosol. TRDR (EC 1.8.1.9), encoded by (peg.2164) or (peg.2801) or (peg.594).
- ATP + dCMP ⇌ ADP + dCDP in the cytosol. ATP:CMP phosphotransferase (EC 2.7.4.14), encoded by peg.2722.
- ATP + dCDP ⇌ ADP + dCTP in the cytosol. ATP:nucleoside-diphosphate phosphatransferase (EC 2.7.4.6), encoded by peg.2678.
- ATP + dUDP ⇌ ADP + dUTP in the cytosol. ATP:nucleoside-diphosphate phosphatransferase (EC 2.7.4.6), encoded by peg.2678.
- Uracil + PRPP → PPi + UMP in the cytosol. UMP:pyrophosphate phosphoribosyltransferase (EC 2.4.2.9), encoded by peg.1293.
- H2O + UMP → Phosphate + H+ + Uridine in the cytosol. Uridine 5'-monophosphate phosphohydrolase (EC 3.1.3.5), encoded by (peg.2832) or (peg.687).
- ATP + Uridine ⇌ ADP + UMP in the cytosol. ATP:uridine 5'-phosphotransferase (EC 2.7.1.48), encoded by peg.342.
- ITP + Uridine ⇌ IDP + UMP in the cytosol. ITP:uridine 5'-phosphotransferase (EC 2.7.1.48), encoded by peg.342.
- ATP + IDP ⇌ ADP + ITP in the cytosol. ATP:nucleoside-diphosphate phosphatransferase (EC 2.7.4.6), encoded by peg.2678.
- GTP + Uridine ⇌ GDP + UMP in the cytosol. GTP:uridine 5'-phosphotransferase (EC 2.7.1.48), encoded by peg.342.
- H2O + 2',3'-Cyclic CMP → 3'-CMP in the cytosol. 2',3'-Cyclic CMP 3'-nucleotidohydrolase (EC 3.1.4.16), encoded by peg.1918.
- ATP + UDP ⇌ ADP + UTP in the cytosol. ATP:nucleoside-diphosphate phosphatransferase (EC 2.7.4.6), encoded by peg.2678.
- UTP + Cytidine ⇌ UDP + CMP in the cytosol. UTP:cytidine 5'-phosphotransferase (EC 2.7.1.48), encoded by peg.342.
- H2O + ATP + L-Glutamine + UTP → ADP + Phosphate + L-Glutamate + CTP + 2 H+ in the cytosol. UTP:ammonia ligase(ADP-forming) (EC 6.3.4.2), encoded by peg.1755.
- H2O + CMP → Phosphate + H+ + Cytidine in the cytosol. Cytidine-5'-monophosphate phosphohydrolase (EC 3.1.3.5), encoded by (peg.2832) or (peg.687).
- Phosphate + H+ + Cytidine ⇌ Cytosine + Ribose 1-phosphate in the cytosol. Cytidine:orthophosphate alpha-D-ribosyltransferase (EC 2.4.2.2), encoded by peg.625.
- GTP + Cytidine ⇌ GDP + CMP in the cytosol. GTP:cytidine 5'-phosphotransferase (EC 2.7.1.48), encoded by peg.342.
- H2O + H+ + Cytidine → NH3 + Uridine in the cytosol. Cytidine aminohydrolase (EC 3.5.4.5), encoded by peg.2359.
- ATP + Cytidine ⇌ ADP + CMP in the cytosol. ATP:cytidine 5'-phosphotransferase (EC 2.7.1.48), encoded by peg.342.